Butanoate metabolism in an organism or community that the file does not name
Subsystem of GCF_001423055 (apachecolab/GEM-Generation-Pipeline), a genome-scale metabolic model of an organism or community that the file does not name. It holds 10 reactions and 11 genes.
The model file names no subsystems; reactions are grouped by the subsystem or pathway that their identifiers have in BiGG, VMH, KEGG or MetaCyc, so a group may be only a fragment of its pathway.

1. 3-HYDROXYBUTYRATE-DEHYDROGENASE-RXN (BDH), EC 1.1.1.30
   (R)-3-Hydroxybutanoate + NAD+ <=> Acetoacetate + H+ + NADH  (cytosol)
   Genes: WP_055788710.1 or WP_055789682.1 or WP_055791347.1

2. R R  butanediol dehydrogenase (BTDD_RR), EC 1.1.1.4
   R R 2 3 Butanediol + NAD+ <=> R Acetoin + H+ + NADH  (cytosol)
   Genes: WP_055790080.1

3. Acetoin dehydrogenase (ACTD), EC 1.1.1.303
   R Acetoin + NAD+ => Diacetyl + H+ + NADH  (cytosol)
   Genes: WP_055789682.1 or WP_235577229.1

4. ACTD_1
   Diacetyl + NADH + H+ => R Acetoin + NAD+  (cytosol)
   Genes: WP_055793508.1

5. Acetoin dehydrogenase (ACTDa)
   R Acetoin + NADP+ => Diacetyl + H+ + NADPH  (cytosol)
   Genes: WP_055789682.1 or WP_235577229.1

6. SAOR
   Diacetyl + NADH + H+ => S-acetoin + NAD+  (cytosol)
   Genes: WP_055793508.1

7. AAAN
   Acetaldehyde + Acetyl-CoA + H+ + NADH <=> S-acetoin + CoA + NAD+  (cytosol)

8. HCO3 equilibration reaction (HCO3E), EC 4.2.1.1
   CO2 + H2O <=> H+ + Bicarbonate  (cytosol)
   Genes: WP_082481110.1 (can also be spontaneous)

9. HMGL_2
   Hydroxymethylglutaryl CoA => Acetoacetate + Acetyl-CoA  (cytosol)
   Genes: WP_055786934.1 or WP_055792248.1 or WP_055793690.1

10. T2ECR
   Crotonoyl-CoA + H+ + NADPH => Butanoyl-CoA + NADP+  (cytosol)
   Genes: WP_200930955.1